Vitamin B6 metabolism in an organism or community that the file does not name
Subsystem of Mpul_harm (saranicolesousa/S4WC), a genome-scale metabolic model of an organism or community that the file does not name. It holds 9 reactions and 6 genes.
The model file names no subsystems; reactions are grouped by the subsystem or pathway that their identifiers have in BiGG, VMH, KEGG or MetaCyc, so a group may be only a fragment of its pathway.

1. D-ribulose 5-phosphate.D-glyceraldehyde 3-phosphate pyridoxal 5'-phosphate-lyase (4.3.3.6)
   D-glyceraldehyde 3-phosphate(2-) + L-glutamine zwitterion + aldehydo-D-ribose 5-phosphate(2-) <=> L-glutamate + 3 H2O + H+ + phosphate + pyridoxal 5'-phosphate(2-)  (cytosol)
   Genes: QBM85938.1

2. Pyridoxine:NADP+ 4-oxidoreductase (1.1.1.65)
   pyridoxine + NADP(3-) => pyridoxal + H+ + NADPH(4-)  (cytosol)
   Genes: QBM88346.1

3. ATP:pyridoxal 5'-phosphotransferase (2.7.1.35)
   ATP(4-) + pyridoxal => ADP(3-) + H+ + pyridoxal 5'-phosphate(2-)  (cytosol)
   Genes: QBM86717.1 or QBM86568.1

4. pyridoxine:oxygen oxidoreductase (deaminating) (1.1.3.12|1.4.3.5)
   dioxygen + pyridoxine => hydrogen peroxide + pyridoxal  (cytosol)
   Genes: QBM91134.1 or QBM90431.1

5. Pyridoxamine:oxygen oxidoreductase (deaminating) (1.4.3.5)
   pyridoxaminium(1+) + H2O + dioxygen => pyridoxal + ammonium + hydrogen peroxide  (cytosol)
   Genes: QBM91134.1 or QBM90431.1

6. ATP:pyridoxal 5'-phosphotransferase (2.7.1.35)
   ATP(4-) + pyridoxaminium(1+) => ADP(3-) + H+ + pyridoxamine 5'-phosphate(1-)  (cytosol)
   Genes: QBM86717.1 or QBM86568.1

7. Pyridoxamine-5'-phosphate:oxygen oxidoreductase (deaminating) (1.4.3.5)
   pyridoxamine 5'-phosphate(1-) + H2O + dioxygen => hydrogen peroxide + ammonium + pyridoxal 5'-phosphate(2-)  (cytosol)
   Genes: QBM91134.1 or QBM90431.1

8. ATP:pyridoxine 5'-phosphotransferase (2.7.1.35)
   ATP(4-) + pyridoxine => ADP(3-) + H+ + pyridoxine 5'-phosphate(2-)  (cytosol)
   Genes: QBM86717.1 or QBM86568.1

9. Pyridoxine 5-phosphate:oxygen oxidoreductase (1.4.3.5)
   pyridoxine 5'-phosphate(2-) + dioxygen => hydrogen peroxide + pyridoxal 5'-phosphate(2-)  (cytosol)
   Genes: QBM91134.1 or QBM90431.1